AGORA2 Sarcina nov ERR1203929: Fructose and mannose metabolism
Organism: Sarcina nov ERR1203929
8 reactions and 9 genes.

- D-Fructose 1-phosphate <-> Dihydroxyacetone phosphate + D-Glyceraldehyde in the cytosol. D-Fructose 1-Phosphate D-Glyceraldehyde-3-Phosphate-Lyase (EC 4.1.2.13), encoded by ERR1203929.contigs.RAST.CDS.2625.
- L-fucose <-> L-fuculose in the cytosol. L-fucose isomerase (EC 5.3.1.25), encoded by ERR1203929.contigs.RAST.CDS.2318.
- ATP + L-fuculose -> ADP + L-Fuculose 1-phosphate + H+ in the cytosol. L-fuculokinase (EC 2.7.1.51), encoded by ERR1203929.contigs.RAST.CDS.2317.
- ATP + D-Fructose -> ADP + D-Fructose 6-phosphate + H+ in the cytosol. Hexokinase (D-Fructose:ATP) (EC 2.7.1.1, 2.7.1.4), encoded by ERR1203929.contigs.RAST.CDS.2333 or ERR1203929.contigs.RAST.CDS.338.
- D-Fructose 6-phosphate + phosphate -> Acetyl phosphate + D-Erythrose 4-phosphate + H2O in the cytosol. D-Fructose-6-phosphate D-erythrose-4-phosphate-lyase (EC 4.1.2.22), encoded by ERR1203929.contigs.RAST.CDS.1159.
- D-Mannose 6-phosphate <-> D-Fructose 6-phosphate in the cytosol. Mannose-6-Phosphate Isomerase (EC 5.3.1.8), encoded by ERR1203929.contigs.RAST.CDS.2039.
- GTP + H+ + D-Mannose 1-phosphate -> GDP-alpha-D-mannose(2-) + Diphosphate in the cytosol. mannose-1-phosphate guanylyltransferase (EC 2.7.7.13), encoded by ERR1203929.contigs.RAST.CDS.1564.
- H2O + mannotriose (beta-1,4) <-> D-Galactose + Melibiose in the cytosol. Alpha-galactosidase (EC 3.2.1.22), encoded by ERR1203929.contigs.RAST.CDS.1943.